Nostoc-punctiforme (paromita98/RECONSTRUCTION-OF-GENOME-SCALE-METABOLIC-MODEL): phosphatidate biosynthesis (yeast)
Organism: Nostoc punctiforme
18 reactions and 2 genes.

1. sn-Glycerol-3-phosphate:NAD+ 2-oxidoreductase (rxn00611_c0), EC 1.1.1.8
   H+ + NADH + Glycerone-phosphate -> NAD + Glycerol-3-phosphate  (cytosol)
   Genes: NC_010628_1_1176935_1177840

2. Acyl-CoA:2-acyl-sn-glycerol-3-phosphate O-acyltransferase (rxn06141_c0), EC 2.3.1.51
   Acyl-CoA + 2-Acyl-sn-glycerol 3-phosphate -> H+ + CoA + 1,2-diacyl-sn-glycerol 3-phosphate  (cytosol)
   Genes: NC_010628_1_4930731_4930063

3. 1-tetradecanoyl-sn-glycerol 3-phosphate O-acyltransferase (n-C12:0) (rxn08083_c0), EC 2.3.1.51
   H+ + Dodecanoyl-ACP + 1-dodecanoyl-sn-glycerol 3-phosphate -> ACP + 1,2-didodecanoyl-sn-glycerol 3-phosphate  (cytosol)
   Genes: NC_010628_1_4930731_4930063

4. 1-tetradecanoyl-sn-glycerol 3-phosphate O-acyltransferase (n-C14:0) (rxn08084_c0), EC 2.3.1.51
   H+ + Myristoyl-ACP + 1-tetradecanoyl-sn-glycerol 3-phosphate <-> ACP + 1,2-ditetradecanoyl-sn-glycerol 3-phosphate  (cytosol)
   Genes: NC_010628_1_4930731_4930063

5. 1-tetradec-7-enoyl-sn-glycerol 3-phosphate O-acyltransferase (n-C14:1) (rxn08085_c0), EC 2.3.1.51
   Tetradecenoyl-ACP + 1-tetradec-7-enoyl-sn-glycerol 3-phosphate -> ACP + 1,2-ditetradec-7-enoyl-sn-glycerol 3-phosphate  (cytosol)
   Genes: NC_010628_1_4930731_4930063

6. 1-hexadecanoyl-sn-glycerol 3-phosphate O-acyltransferase (n-C16:0) (rxn08086_c0), EC 2.3.1.51
   Palmitoyl-ACP + 1-hexadecanoyl-sn-glycerol 3-phosphate -> ACP + 1,2-dihexadecanoyl-sn-glycerol 3-phosphate  (cytosol)
   Genes: NC_010628_1_4930731_4930063

7. 1-hexadec-7-enoyl-sn-glycerol 3-phosphate O-acyltransferase (n-C16:1) (rxn08087_c0), EC 2.3.1.51
   Hexadecenoyl-ACP + 1-hexadec-9-enoyl-sn-glycerol 3-phosphate -> ACP + 1,2-dihexadec-9-enoyl-sn-glycerol 3-phosphate  (cytosol)
   Genes: NC_010628_1_4930731_4930063

8. 1-octadecanoyl-sn-glycerol 3-phosphate O-acyltransferase (n-C18:0) (rxn08088_c0), EC 2.3.1.51
   H+ + Octadecanoyl-ACP + 1-octadecanoyl-sn-glycerol 3-phosphate -> ACP + 1,2-dioctadecanoyl-sn-glycerol 3-phosphate  (cytosol)
   Genes: NC_010628_1_4930731_4930063

9. 1-octadec-7-enoyl-sn-glycerol 3-phosphate O-acyltransferase (n-C18:1) (rxn08089_c0), EC 2.3.1.51
   Octadecenoyl-ACP + 1-octadec-11-enoyl-sn-glycerol 3-phosphate -> ACP + 1,2-dioctadec-11-enoyl-sn-glycerol 3-phosphate  (cytosol)
   Genes: NC_010628_1_4930731_4930063

10. palmitoyl-1-acylglycerol-3-phosphate O-acyltransferase (rxn10211_c0), EC 2.3.1.51
   Palmitoyl-CoA + 1-hexadecanoyl-sn-glycerol 3-phosphate -> CoA + 1,2-dihexadecanoyl-sn-glycerol 3-phosphate  (cytosol)
   Genes: NC_010628_1_4930731_4930063

11. myristoyl-1-acylglycerol-3-phosphate O-acyltransferase (rxn10212_c0), EC 2.3.1.51
   H+ + Myristoyl-CoA + 1-tetradecanoyl-sn-glycerol 3-phosphate -> CoA + 1,2-ditetradecanoyl-sn-glycerol 3-phosphate  (cytosol)
   Genes: NC_010628_1_4930731_4930063

12. stearoyl-1-acylglycerol-3-phosphate O-acyltransferase (rxn10213_c0), EC 2.3.1.51
   H+ + strcoa + 1-octadecanoyl-sn-glycerol 3-phosphate -> CoA + 1,2-dioctadecanoyl-sn-glycerol 3-phosphate  (cytosol)
   Genes: NC_010628_1_4930731_4930063

13. isoheptadecanoyl-1-acylglycerol-3-phosphate O-acyltransferase (rxn10214_c0), EC 2.3.1.51
   fa11coa + 1-isoheptadecanoyl-sn-glycerol 3-phosphate -> H+ + CoA + 1,2-diisoheptadecanoyl-sn-glycerol 3-phosphate  (cytosol)
   Genes: NC_010628_1_4930731_4930063

14. anteisoheptadecanoyl-1-acylglycerol-3-phosphate O-acyltransferase (rxn10215_c0), EC 2.3.1.51
   fa12coa + 1-anteisoheptadecanoyl-sn-glycerol 3-phosphate -> H+ + CoA + 1,2-dianteisoheptadecanoyl-sn-glycerol 3-phosphate  (cytosol)
   Genes: NC_010628_1_4930731_4930063

15. isotetradecanoyl-1-acylglycerol-3-phosphate O-acyltransferase (rxn10216_c0), EC 2.3.1.51
   fa1coa + 1-isotetradecanoyl-sn-glycerol 3-phosphate -> H+ + CoA + 1,2-diisotetradecanoyl-sn-glycerol 3-phosphate  (cytosol)
   Genes: NC_010628_1_4930731_4930063

16. isopentadecanoyl-1-acylglycerol-3-phosphate O-acyltransferase (rxn10217_c0), EC 2.3.1.51
   fa3coa + 1-isopentadecanoyl-sn-glycerol 3-phosphate -> H+ + CoA + 1,2-diisopentadecanoyl-sn-glycerol 3-phosphate  (cytosol)
   Genes: NC_010628_1_4930731_4930063

17. anteisopentadecanoyl-1-acylglycerol-3-phosphate O-acyltransferase (rxn10218_c0), EC 2.3.1.51
   fa4coa + 1-anteisopentadecanoyl-sn-glycerol 3-phosphate -> H+ + CoA + 1,2-dianteisopentadecanoyl-sn-glycerol 3-phosphate  (cytosol)
   Genes: NC_010628_1_4930731_4930063

18. isohexadecanoyl-1-acylglycerol-3-phosphate O-acyltransferase (rxn10219_c0), EC 2.3.1.51
   fa6coa + 1-isohexadecanoyl-sn-glycerol 3-phosphate -> H+ + CoA + 1,2-diisohexadecanoyl-sn-glycerol 3-phosphate  (cytosol)
   Genes: NC_010628_1_4930731_4930063

Genes: NC_010628_1_1176935_1177840, NC_010628_1_4930731_4930063